Fructose and mannose metabolism in Clostridium stercorarium subsp. stercorarium (strain ATCC 35414 / DSM 8532 / NCIMB 11754)
Subsystem of Path2Models BMID000000142170, a genome-scale metabolic model of Clostridium stercorarium subsp. stercorarium (strain ATCC 35414 / DSM 8532 / NCIMB 11754). It holds 17 reactions and 15 genes.
The model assigns no subsystems; reactions are grouped by the KEGG pathway of their KEGG reaction, so a group may be only a fragment of its pathway. Arrows are two-way because the pipeline did not curate directions.

1. D-fructose-1,6-bisphosphate D-glyceraldehyde-3-phosphate-lyase (glycerone-phosphate-forming), EC 4.1.2.13
   D-fructofuranose 1,6-bisphosphate(4-) <=> D-glyceraldehyde 3-phosphate + glycerone phosphate  (intracellular)
   Genes: Cst_c09680
   KEGG R01068, R01070

2. D-glyceraldehyde-3-phosphate aldose-ketose-isomerase, EC 5.3.1.1
   glycerone phosphate <=> D-glyceraldehyde 3-phosphate  (intracellular)
   Genes: Cst_c20790
   KEGG R01015

3. D-Fructose 1-phosphate D-glyceraldehyde-3-phosphate-lyase, EC 4.1.2.13
   D-glyceraldehyde + glycerone phosphate <=> D-fructofuranose 1-phosphate(2-)  (intracellular)
   Genes: Cst_c09680
   KEGG R02568

4. ATP:D-fructose-1-phosphate 6-phosphotransferase, EC 2.7.1.56
   H(+) + D-fructofuranose 1,6-bisphosphate(4-) + ADP <=> ATP + D-fructofuranose 1-phosphate(2-)  (intracellular)
   Genes: Cst_c12040
   KEGG R02071

5. L-Fuculose-1-phosphate lactaldehyde-lyase, EC 4.1.2.17
   (S)-lactaldehyde + glycerone phosphate <=> L-fuculose 1-phosphate(2-)  (intracellular)
   Genes: Cst_c23070
   KEGG R02262

6. ATP:D-fructose-6-phosphate 1-phosphotransferase, EC 2.7.1.11
   H(+) + D-fructofuranose 1,6-bisphosphate(4-) + ADP <=> ATP + beta-D-fructofuranose 6-phosphate(2-)  (intracellular)
   Genes: Cst_c06730 or Cst_c14890 or Cst_c21270
   KEGG R00756, R04779

7. D-mannose-6-phosphate aldose-ketose-isomerase, EC 5.3.1.8
   beta-D-fructofuranose 6-phosphate(2-) <=> D-mannopyranose 6-phosphate(2-)  (intracellular)
   Genes: Cst_c12050
   KEGG R00772, R01819

8. D-sorbitol-6-phosphate:NAD 2-oxidoreductase, EC 1.1.1.140
   H(+) + NADH(2-) + beta-D-fructofuranose 6-phosphate(2-) <=> D-glucitol 6-phosphate + NAD(+)  (intracellular)
   Genes: Cst_c08660
   KEGG R05607, R07133

9. D-Fructose-1,6-bisphosphate 1-phosphohydrolase, EC 3.1.3.11
   H2O + D-fructofuranose 1,6-bisphosphate(4-) <=> beta-D-fructofuranose 6-phosphate(2-) + phosphate  (intracellular)
   Genes: Cst_c06730 or Cst_c14890 or Cst_c21270
   KEGG R00762, R04780

10. diphosphate:D-fructose-6-phosphate 1-phosphotransferase, EC 2.7.1.90
   H(+) + D-fructofuranose 1,6-bisphosphate(4-) + phosphate <=> diphosphate(3-) + beta-D-fructofuranose 6-phosphate(2-)  (intracellular)
   Genes: Cst_c06730 or Cst_c14890 or Cst_c21270
   KEGG R00764, R02073

11. GTP:alpha-D-mannose-1-phosphate guanylyltransferase, EC 2.7.7.13
   H(+) + GTP + alpha-D-mannose 1-phosphate(2-) <=> diphosphate(3-) + GDP-alpha-D-mannose  (intracellular)
   Genes: Cst_c00690
   KEGG R00885

12. GDP-mannose 4,6-hydro-lyase (GDP-4-dehydro-6-deoxy-D-mannose-forming), EC 4.2.1.47
   H2O + GDP-4-dehydro-6-deoxy-alpha-D-mannose(2-) <=> GDP-alpha-D-mannose  (intracellular)
   Genes: Cst_c15650
   KEGG R00888

13. GDP:D-mannose-1-phosphate guanylyltransferase, EC 2.7.7.22
   H(+) + GDP-alpha-D-mannose + phosphate <=> H(+) + GDP(2-) + alpha-D-mannose 1-phosphate(2-)  (intracellular)
   Genes: Cst_c00690
   KEGG R00883

14. alpha-D-Glucose aldose-ketose-isomerase, EC 5.3.1.5
   alpha-D-glucose <=> beta-D-fructofuranose  (intracellular)
   Genes: Cst_c09130
   KEGG R00878

15. GDP-L-fucose:NADP+ 4-oxidoreductase (3,5-epimerizing), EC 1.1.1.271
   H(+) + GDP-4-dehydro-6-deoxy-alpha-D-mannose(2-) + NADPH <=> GDP-beta-L-fucose(2-) + NADP(+)  (intracellular)
   Genes: Cst_c15660
   KEGG R05692

16. ATP:L-rhamnulose 1-phosphotransferase, EC 2.7.1.5
   H(+) + L-rhamnulose 1-phosphate(2-) + ADP <=> L-rhamnulose + ATP  (intracellular)
   Genes: Cst_c08680
   KEGG R03014

17. L-Rhamnose ketol-isomerase, EC 5.3.1.14
   L-rhamnulose <=> L-rhamnopyranose  (intracellular)
   Genes: Cst_c06530
   KEGG R02437

Genes: Cst_c09680, Cst_c20790, Cst_c06730, Cst_c14890, Cst_c21270, Cst_c09130, Cst_c12050, Cst_c15660, Cst_c15650, Cst_c00690, Cst_c08660, Cst_c12040, Cst_c06530, Cst_c08680, Cst_c23070